Alanine, aspartate and glutamate metabolism in Firmicutes bacterium CAG:137
Subsystem of 1263004.0 (lanl/friendlyNets), a genome-scale metabolic model of Firmicutes bacterium CAG:137. It holds 12 reactions and 16 genes.
The model file names no subsystems; reactions are grouped by the subsystem or pathway that their identifiers have in BiGG, VMH, KEGG or MetaCyc, so a group may be only a fragment of its pathway.

reaction | equation | compartment | EC | gene rule | PMID
rxn00113_c0: Carbon-dioxide:ammonia ligase (ADP-forming,carbamate-phosphorylating) | H2O + 2 ATP + CO2 + NH3 => Carbamoylphosphate + 2 ADP + Phosphate + 3 H+ | cytosol | 6.3.4.16, 6.3.4.16- | CDB29103.1 | -
rxn00278_c0: L-Alanine:NAD+ oxidoreductase (deaminating) | H2O + NAD + L-Alanine <=> NADH + NH3 + Pyruvate + H+ | cytosol | 1.4.1.1 | CDB30039.1 or CDB30038.1 | -
rxn00262_c0: L-Aspartic acid:oxygen oxidoreductase (deaminating) | O2 + H2O + L-Aspartate => NH3 + H2O2 + Oxaloacetate | cytosol | 1.4.3.16, 1.4.3.2 | CDB30019.1 | -
rxn00260_c0: L-Aspartate:2-oxoglutarate aminotransferase | 2-Oxoglutarate + L-Aspartate <=> L-Glutamate + Oxaloacetate | cytosol | 2.6.1.1 | CDB31139.1 or CDB29141.1 or CDB31266.1 or CDB31139.1 or CDB31014.1 | -
rxn00555_c0: L-glutamine:D-fructose-6-phosphate isomerase (deaminating) | L-Glutamine + D-fructose-6-phosphate <=> L-Glutamate + D-Glucosamine phosphate | cytosol | 2.6.1.16 | CDB29714.1 | -
rxn00187_c0: L-Glutamate:ammonia ligase (ADP-forming) | ATP + NH3 + L-Glutamate => ADP + Phosphate + L-Glutamine + H+ | cytosol | 6.3.1.2 | CDB29102.1 or CDB30240.1 | -
rxn00416_c0: L-aspartate:L-glutamine amido-ligase (AMP-forming) | L-Glutamine + H2O + ATP + L-Aspartate => L-Asparagine + PPi + AMP + L-Glutamate + 2 H+ | cytosol | 6.3.5.4 | CDB30911.1 | -
rxn00184_c0: L-Glutamate:NADP+ oxidoreductase (deaminating) | H2O + NADP + L-Glutamate <=> NADPH + NH3 + 2-Oxoglutarate + H+ | cytosol | 1.4.1.3, 1.4.1.4 | CDB31205.1 or CDB31317.1 | -
rxn00085_c0: L-Glutamate:NADP+ oxidoreductase (transaminating) | NADP + 2 L-Glutamate <=> NADPH + 2-Oxoglutarate + L-Glutamine + H+ | cytosol | 1.4.1.13 | CDB31205.1 | -
rxn00189_c0: L-Glutamine amidohydrolase | H2O + L-Glutamine => NH3 + L-Glutamate | cytosol | 3.5.1.2, 3.5.1.38, 6.3.5.4 | CDB29923.1 | -
rxn15064_c0: L-glutamine:D-fructose-6-phosphate isomerase (deaminating) | 6-O-phosphonato-beta-D-fructofuranose + L-Glutamine => L-Glutamate + D-Glucosamine phosphate | cytosol | 2.6.1.16 | - | -
rxn00342_c0: L-Asparagine amidohydrolase | H2O + L-Asparagine => NH3 + L-Aspartate | cytosol | 3.5.1.1, 3.5.1.38 | CDB30768.1 | -